# Lipoic acid metabolism - Enterobacter kobei DSM 13645
KEGG pathway ekb00785
Organism: Enterobacter kobei DSM 13645 (Prokaryotes > Bacteria > Enterobacteria > Enterobacter)
Genes are placed on KEGG's reference pathway by orthology. The organism may not use every step.
Only part of this genome's gene assignments is listed here.
Class: Metabolism > Metabolism of cofactors and vitamins

## Pyruvate oxidation, pyruvate => acetyl-CoA (module M00307, complete in this genome)
1. Pyruvate + Thiamin diphosphate => 2-(alpha-Hydroxyethyl)thiamine diphosphate. Pyruvate + Thiamin diphosphate <=> 2-(alpha-Hydroxyethyl)thiamine diphosphate + CO2 (R00014, EC 1.2.4.1). Catalysed by pyruvate dehydrogenase E1 component: BFV64_03505.
2. 2-(alpha-Hydroxyethyl)thiamine diphosphate + Enzyme N6-(lipoyl)lysine <=> [Dihydrolipoyllysine-residue acetyltransferase] S-acetyldihydrolipoyllysine + Thiamin diphosphate (R03270, EC 1.2.4.1). Catalysed by pyruvate dehydrogenase E1 component: BFV64_03505.
3. [Dihydrolipoyllysine-residue acetyltransferase] S-acetyldihydrolipoyllysine => Acetyl-CoA + Enzyme N6-(dihydrolipoyl)lysine. Acetyl-CoA + Enzyme N6-(dihydrolipoyl)lysine <=> CoA + [Dihydrolipoyllysine-residue acetyltransferase] S-acetyldihydrolipoyllysine (R02569, EC 2.3.1.12). Catalysed by pyruvate dehydrogenase E2 component (dihydrolipoyllysine-residue acetyltransferase): aceF (BFV64_03510).
  Alternative to steps 1-3: Pyruvate => Acetyl-CoA. Pyruvate + CoA + NAD+ <=> Acetyl-CoA + CO2 + NADH + H+ (R00209, EC 1.2.1.104). Catalysed by pyruvate dehydrogenase E1 component: BFV64_03505; dihydrolipoyl dehydrogenase: BFV64_03515; pyruvate dehydrogenase E2 component (dihydrolipoyllysine-residue acetyltransferase): aceF. Alternatively: 2 Reduced ferredoxin + Acetyl-CoA + CO2 + 2 H+ <=> 2 Oxidized ferredoxin + Pyruvate + CoA (R01196, EC 1.2.7.1). Catalysed by pyruvate-ferredoxin/flavodoxin oxidoreductase: BFV64_12095. Alternatively: Pyruvate + CoA + Oxidized flavodoxin <=> Acetyl-CoA + CO2 + Reduced flavodoxin (R10866, EC 1.2.8.1). Catalysed by pyruvate-ferredoxin/flavodoxin oxidoreductase: BFV64_12095.
4. Enzyme N6-(dihydrolipoyl)lysine <=> Enzyme N6-(lipoyl)lysine. Enzyme N6-(dihydrolipoyl)lysine + NAD+ <=> Enzyme N6-(lipoyl)lysine + NADH + H+ (R07618, EC 1.8.1.4). Catalysed by dihydrolipoyl dehydrogenase: BFV64_03515.

## Lipoic acid biosynthesis, plants and bacteria, octanoyl-ACP => dihydrolipoyl-E2/H (module M00881, complete in this genome)
1. Octanoyl-[acp] => [Lipoyl-carrier protein E2]-N6-octanoyl-L-lysine. Octanoyl-[acp] + Lipoyl-carrier protein E2 <=> [Lipoyl-carrier protein E2]-N6-octanoyl-L-lysine + Acyl-carrier protein (R12427, EC 2.3.1.181). Catalysed by lipoyl(octanoyl) transferase: BFV64_05945.
2. [Lipoyl-carrier protein E2]-N6-octanoyl-L-lysine => Enzyme N6-(dihydrolipoyl)lysine. [Lipoyl-carrier protein E2]-N6-octanoyl-L-lysine + [Fe-S] cluster scaffold protein carrying a [4Fe-4S]2+ cluster + 2 S-Adenosyl-L-methionine + 2 Reduced [2Fe-2S] ferredoxin + 8 H+ <=> Enzyme N6-(dihydrolipoyl)lysine + [Fe-S] cluster scaffold protein + 2 Hydrogen sulfide + 4 Fe2+ + 2 L-Methionine + 2 5'-Deoxyadenosine + 2 Oxidized [2Fe-2S] ferredoxin (R12423, EC 2.8.1.8). Catalysed by lipoyl synthase: BFV64_05935.
3. From the substrate of step 1: Octanoyl-[acp] => [Glycine cleavage system H]-N6-octanoyl-L-lysine. Octanoyl-[acp] + Glycine cleavage system H <=> [Glycine cleavage system H]-N6-octanoyl-L-lysine + Acyl-carrier protein (R12428, EC 2.3.1.181). Catalysed by lipoyl(octanoyl) transferase: BFV64_05945.
4. [Glycine cleavage system H]-N6-octanoyl-L-lysine => Dihydrolipoylprotein. [Glycine cleavage system H]-N6-octanoyl-L-lysine + [Fe-S] cluster scaffold protein carrying a [4Fe-4S]2+ cluster + 2 S-Adenosyl-L-methionine + 2 Reduced [2Fe-2S] ferredoxin + 8 H+ <=> Dihydrolipoylprotein + [Fe-S] cluster scaffold protein + 2 Hydrogen sulfide + 4 Fe2+ + 2 L-Methionine + 2 5'-Deoxyadenosine + 2 Oxidized [2Fe-2S] ferredoxin (R12424, EC 2.8.1.8). Catalysed by lipoyl synthase: BFV64_05935.

## Glycine cleavage system (module M00621, complete in this genome)
1. Glycine + Lipoylprotein <=> [Protein]-S8-aminomethyldihydrolipoyllysine + CO2 (R03425, EC 1.4.4.2). Catalysed by glycine cleavage system P protein (glycine dehydrogenase): BFV64_19035.
2. [Protein]-S8-aminomethyldihydrolipoyllysine + Tetrahydrofolate <=> Dihydrolipoylprotein + 5,10-Methylenetetrahydrofolate + Ammonia (R04125, EC 2.1.2.10). Catalysed by glycine cleavage system T protein (aminomethyltransferase): gcvT (BFV64_19045).
3. Dihydrolipoylprotein <=> Lipoylprotein. Dihydrolipoylprotein + NAD+ <=> Lipoylprotein + NADH + H+ (R03815, EC 1.8.1.4). Catalysed by dihydrolipoyl dehydrogenase: BFV64_03515.
4. From the substrate of step 2: Glycine + Tetrahydrofolate => Ammonia + 5,10-Methylenetetrahydrofolate. Glycine + Tetrahydrofolate + NAD+ <=> 5,10-Methylenetetrahydrofolate + Ammonia + CO2 + NADH + H+ (R01221, EC 1.4.1.27). Catalysed by glycine cleavage system P protein (glycine dehydrogenase): BFV64_19035; dihydrolipoyl dehydrogenase: BFV64_03515; glycine cleavage system T protein (aminomethyltransferase): gcvT; glycine cleavage system H protein: BFV64_19040.

## Further reactions
  2-Oxoglutarate + Thiamin diphosphate => 3-Carboxy-1-hydroxypropyl-ThPP. 2-Oxoglutarate + Thiamin diphosphate <=> 3-Carboxy-1-hydroxypropyl-ThPP + CO2 (R00621, EC 1.2.4.2). Catalysed by 2-oxoglutarate dehydrogenase E1 component: BFV64_06275.
  3-Carboxy-1-hydroxypropyl-ThPP + Enzyme N6-(lipoyl)lysine <=> [Dihydrolipoyllysine-residue succinyltransferase] S-succinyldihydrolipoyllysine + Thiamin diphosphate (R03316, EC 1.2.4.2). Catalysed by 2-oxoglutarate dehydrogenase E1 component: BFV64_06275.
  [Dihydrolipoyllysine-residue succinyltransferase] S-glutaryldihydrolipoyllysine => Enzyme N6-(dihydrolipoyl)lysine + Glutaryl-CoA. Glutaryl-CoA + Enzyme N6-(dihydrolipoyl)lysine <=> CoA + [Dihydrolipoyllysine-residue succinyltransferase] S-glutaryldihydrolipoyllysine (R02571, EC 2.3.1.61). Catalysed by 2-oxoglutarate dehydrogenase E2 component (dihydrolipoamide succinyltransferase): BFV64_06280.
  [Dihydrolipoyllysine-residue succinyltransferase] S-succinyldihydrolipoyllysine => Succinyl-CoA + Enzyme N6-(dihydrolipoyl)lysine. Succinyl-CoA + Enzyme N6-(dihydrolipoyl)lysine <=> CoA + [Dihydrolipoyllysine-residue succinyltransferase] S-succinyldihydrolipoyllysine (R02570, EC 2.3.1.61). Catalysed by 2-oxoglutarate dehydrogenase E2 component (dihydrolipoamide succinyltransferase): BFV64_06280.
  (R)-Lipoate => Lipoyl-AMP. ATP + (R)-Lipoate <=> Diphosphate + Lipoyl-AMP (R07770, EC 6.3.1.20). Catalysed by lipoate---protein ligase: lplA (BFV64_02940).
  Octanoic acid => [Lipoyl-carrier protein E2]-N6-octanoyl-L-lysine. ATP + Octanoic acid + Lipoyl-carrier protein E2 <=> [Lipoyl-carrier protein E2]-N6-octanoyl-L-lysine + AMP + Diphosphate (R12429, EC 6.3.1.20). Catalysed by lipoate---protein ligase: lplA.
  (R)-Lipoate => Lipoylprotein. ATP + (R)-Lipoate + Glycine cleavage system H <=> Lipoylprotein + AMP + Diphosphate (R12433, EC 6.3.1.20). Catalysed by lipoate---protein ligase: lplA.
  Dihydrolipoate => Dihydrolipoyl-AMP. ATP + Dihydrolipoate <=> Dihydrolipoyl-AMP + Diphosphate (R12434). Catalysed by lipoate---protein ligase: lplA.
  (R)-Lipoate => Enzyme N6-(lipoyl)lysine. ATP + (R)-Lipoate + Lipoyl-carrier protein E2 <=> Enzyme N6-(lipoyl)lysine + AMP + Diphosphate (R12449, EC 6.3.1.20). Catalysed by lipoate---protein ligase: lplA.

## Modules complete in this genome
  Glycine cleavage system (M00621)
  Pyruvate oxidation, pyruvate => acetyl-CoA (M00307)
  Lipoic acid biosynthesis, plants and bacteria, octanoyl-ACP => dihydrolipoyl-E2/H (M00881)
